Fatty acid biosynthesis in Elusimicrobium minutum (strain Pei191)
Subsystem of Path2Models BMID000000140931, a genome-scale metabolic model of Elusimicrobium minutum (strain Pei191). It holds 19 reactions and 6 genes.
The model assigns no subsystems; reactions are grouped by the KEGG pathway of their KEGG reaction, so a group may be only a fragment of its pathway. Arrows are two-way because the pipeline did not curate directions.

- H2O + (2E)-Octadecenoyl-[acp] <=> 3-Hydroxyoctadecanoyl-[acp] in the intracellular. R07764 (EC 4.2.1.134), encoded by Emin_0077.
- H(+) + 3-Oxostearoyl-[acp] + NADPH <=> 3-Hydroxyoctadecanoyl-[acp] + NADP(+) in the intracellular. R07763 (EC 1.1.1.100), encoded by Emin_0659.
- H(+) + 3-oxopalmitoyl-[acyl-carrier protein] + NADPH <=> (3R)-3-Hydroxypalmitoyl-[acyl-carrier protein] + NADP(+) in the intracellular. (3R)-3-Hydroxypalmitoyl-[acyl-carrier-protein]:NADP+ oxidoreductase (EC 1.1.1.100, 2.3.1.85, 2.3.1.86), encoded by Emin_0659.
- H2O + trans-Hexadec-2-enoyl-[acp] <=> (3R)-3-Hydroxypalmitoyl-[acyl-carrier protein] in the intracellular. (3R)-3-Hydroxypalmitoyl-[acyl-carrier-protein] hydro-lyase (EC 2.3.1.85, 2.3.1.86, 4.2.1.59, 4.2.1.61), encoded by Emin_0077.
- H(+) + 3-Oxotetradecanoyl-[acp] + NADPH <=> (3R)-3-Hydroxytetradecanoyl-[acyl-carrier protein] + NADP(+) in the intracellular. (3R)-3-Hydroxytetradecanoyl-[acyl-carrier-protein]:NADP+ oxidoreductase (EC 1.1.1.100, 2.3.1.85, 2.3.1.86), encoded by Emin_0659.
- H2O + trans-Tetradec-2-enoyl-[acp] <=> (3R)-3-Hydroxytetradecanoyl-[acyl-carrier protein] in the intracellular. (3R)-3-Hydroxypalmitoyl-[acyl-carrier-protein] hydro-lyase (EC 2.3.1.85, 2.3.1.86, 4.2.1.59, 4.2.1.61), encoded by Emin_0077.
- H(+) + 3-Oxododecanoyl-[acp] + NADPH <=> (R)-3-Hydroxydodecanoyl-[acp] + NADP(+) in the intracellular. (3R)-3-Hydroxydodecanoyl-[acyl-carrier-protein]:NADP+ oxidoreductase (EC 1.1.1.100, 2.3.1.85, 2.3.1.86), encoded by Emin_0659.
- H2O + trans-Dodec-2-enoyl-[acp] <=> (R)-3-Hydroxydodecanoyl-[acp] in the intracellular. (3R)-3-Hydroxybutanoyl-[acyl-carrier-protein] hydro-lyase (EC 2.3.1.85, 2.3.1.86, 4.2.1.58, 4.2.1.59, 4.2.1.60, 4.2.1.61), encoded by Emin_0077.
- H(+) + 3-Oxodecanoyl-[acp] + NADPH <=> (3R)-3-Hydroxydecanoyl-[acyl-carrier protein] + NADP(+) in the intracellular. (3R)-3-Hydroxydecanoyl-[acyl-carrier-protein]:NADP+ oxidoreductase (EC 1.1.1.100, 2.3.1.85, 2.3.1.86), encoded by Emin_0659.
- H2O + trans-Dec-2-enoyl-[acp] <=> (3R)-3-Hydroxydecanoyl-[acyl-carrier protein] in the intracellular. (3R)-3-Hydroxybutanoyl-[acyl-carrier-protein] hydro-lyase (EC 2.3.1.85, 2.3.1.86, 4.2.1.58, 4.2.1.59, 4.2.1.60, 4.2.1.61), encoded by Emin_0077.
- H(+) + 3-Oxooctanoyl-[acp] + NADPH <=> (3R)-3-Hydroxyoctanoyl-[acyl-carrier protein] + NADP(+) in the intracellular. (3R)-3-Hydroxyoctanoyl-[acyl-carrier-protein]:NADP+ oxidoreductase (EC 1.1.1.100, 2.3.1.85, 2.3.1.86), encoded by Emin_0659.
- H2O + trans-Oct-2-enoyl-[acp] <=> (3R)-3-Hydroxyoctanoyl-[acyl-carrier protein] in the intracellular. (3R)-3-Hydroxybutanoyl-[acyl-carrier-protein] hydro-lyase (EC 2.3.1.85, 2.3.1.86, 4.2.1.58, 4.2.1.59, 4.2.1.61), encoded by Emin_0077.
- H(+) + 3-Oxohexanoyl-[acp] + NADPH <=> (R)-3-Hydroxyhexanoyl-[acp] + NADP(+) in the intracellular. (3R)-3-Hydroxyhexanoyl-[acyl-carrier-protein]:NADP+ oxidoreductase (EC 1.1.1.100, 2.3.1.85, 2.3.1.86), encoded by Emin_0659.
- H2O + trans-Hex-2-enoyl-[acp] <=> (R)-3-Hydroxyhexanoyl-[acp] in the intracellular. (3R)-3-Hydroxybutanoyl-[acyl-carrier-protein] hydro-lyase (EC 2.3.1.85, 2.3.1.86, 4.2.1.58, 4.2.1.59), encoded by Emin_0077.
- H(+) + acetoacetyl-[acyl-carrier protein] + NADPH <=> NADP(+) + (3R)-3-Hydroxybutanoyl-[acyl-carrier protein] in the intracellular. (3R)-3-Hydroxybutanoyl-[acyl-carrier protein]:NADP+ oxidoreductase (EC 1.1.1.100, 2.3.1.85, 2.3.1.86), encoded by Emin_0659.
- H2O + But-2-enoyl-[acyl-carrier protein] <=> (3R)-3-Hydroxybutanoyl-[acyl-carrier protein] in the intracellular. (3R)-3-Hydroxybutanoyl-[acyl-carrier-protein] hydro-lyase (EC 4.2.1.58, 4.2.1.59), encoded by Emin_0077.
- diphosphate(3-) + AMP + palmitoyl-CoA <=> palmitate + CoA + ATP in the intracellular. Palmitate:CoA ligase (AMP-forming) (EC 6.2.1.12, 6.2.1.3), encoded by Emin_1237 or MetaCyc_GHM0_1272_MONOMER.
- H(+) + malonyl-CoA(5-) + ADP + phosphate <=> acetyl-CoA(4-) + ATP + bicarbonate in the intracellular. Acetyl-CoA:carbon-dioxide ligase (ADP-forming) (EC 6.4.1.2), encoded by Emin_0415 or Emin_1183.
- H2O + a dodecanoyl-[acp] <=> H(+) + laurate + holo-[acyl-carrier protein] in the intracellular. Dodecanoyl-[acyl-carrier-protein] hydrolase (EC 3.1.2.14, 3.1.2.21), no gene assigned.

Genes: Emin_0077, Emin_0659, Emin_1237, MetaCyc_GHM0_1272_MONOMER, Emin_0415, Emin_1183